sbicolor_3.1.1 (samseaver/RNASeq_Enzyme_Abundance): Nicotinate and nicotinamide metabolism
Organism: an organism or community that the file does not name
5 reactions and 5 genes.
The model file names no subsystems; reactions are grouped by the subsystem or pathway that their identifiers have in BiGG, VMH, KEGG or MetaCyc, so a group may be only a fragment of its pathway.

1. NAD+ phosphohydrolase (rxn00076_d0), EC 3.6.1.22, 3.6.1.9
   H2O + NAD → AMP + 2 H+ + Nicotinamide ribonucleotide  (stroma)
   Genes: Sobic.010G030700

2. ATP:NAD+ 2'-phosphotransferase (rxn00077_d0), EC 2.7.1.23
   ATP + NAD ⇌ NADP + ADP + H+  (stroma)
   Genes: Sobic.005G068700

3. L-aspartate oxidase (rxn00338_d0), EC 1.4.3.16
   O2 + L-Aspartate → H2O2 + Iminoaspartate  (stroma)
   Genes: Sobic.004G032400

4. quinolinate synthase (rxn02988_d0), EC 2.5.1.72
   Glycerone-phosphate + Iminoaspartate → 2 H2O + Phosphate + H+ + Quinolinate  (stroma)
   Genes: Sobic.008G089500

5. Nicotinate-nucleotide:pyrophosphate phosphoribosyltransferase (rxn02402_d0), EC 2.4.2.19
   H+ + PRPP + Quinolinate → CO2 + PPi + Nicotinate ribonucleotide  (stroma)
   Genes: Sobic.002G291400

Genes: Sobic.010G030700, Sobic.005G068700, Sobic.004G032400, Sobic.002G291400, Sobic.008G089500